A KEGG organism pathway
Organism: Rhodospirillum rubrum ATCC 11170 (Prokaryotes > Bacteria > Alphaproteobacteria > Rhodospirillum) (part 7 of 8)
Genes are placed on KEGG's reference pathway by orthology. The organism may not use every step.

## Further reactions
  dATP <=> dADP. dATP + Pyruvate <=> dADP + Phosphoenolpyruvate (R01138, EC 2.7.1.40). Catalysed by pyruvate kinase: Rru_A2465.
  dADP <=> dAMP. ATP + dAMP <=> ADP + dADP (R01547, EC 2.7.4.3). Catalysed by adenylate kinase: Rru_A2667.
  dAMP <=> Deoxyadenosine. dAMP + H2O <=> Deoxyadenosine + Orthophosphate (R02088, EC 3.1.3.5, 3.1.3.89). Catalysed by 5'-nucleotidase: Rru_A2483; 5'/3'-nucleotidase: Rru_A1769; 5'-nucleotidase: Rru_A0225.
  ATP <=> dATP. ATP + Formate <=> dATP + CO2 + H2O (R11634, EC 1.1.98.6). Catalysed by ribonucleoside-triphosphate reductase (formate): Rru_A1276.
  S-Methyl-5-thio-D-ribulose 1-phosphate <=> S-Methyl-1-thio-D-xylulose 5-phosphate (R12718, EC 5.3.3.23). Catalysed by S-methyl-5-thioribulose 1-phosphate isomerase: Rru_A1998.
  S-Methyl-1-thio-D-xylulose 5-phosphate <=> 1-Deoxy-D-xylulose 5-phosphate. S-Methyl-1-thio-D-xylulose 5-phosphate + Glutathione <=> 1-Deoxy-D-xylulose 5-phosphate + S-(Methylsulfanyl)glutathione (R12946, EC 2.8.4.6). Catalysed by S-methyl-1-thioxylulose 5-phosphate methylthiotransferase: Rru_A2000.
  Cob(I)yrinate a,c diamide <=> Adenosyl cobyrinate a,c diamide. Cob(I)yrinate a,c diamide + ATP <=> Adenosyl cobyrinate a,c diamide + Triphosphate (R05220, EC 2.5.1.17). Catalysed by cob(I)alamin adenosyltransferase: Rru_A3076; cob(I)alamin adenosyltransferase: Rru_A3367.
  Phytyl diphosphate <=> Geranylgeranyl diphosphate. Geranylgeranyl diphosphate + 3 H+ + 3 NADPH <=> Phytyl diphosphate + 3 NADP+ (R02063, EC 1.3.1.83). Catalysed by geranylgeranyl diphosphate/geranylgeranyl-bacteriochlorophyllide a reductase: Rru_A0629.
  1-(5'-Phosphoribosyl)-5-amino-4-imidazolecarboxamide <=> 5-Amino-4-imidazolecarboxyamide. 1-(5'-Phosphoribosyl)-5-amino-4-imidazolecarboxamide + Diphosphate <=> 5-Amino-4-imidazolecarboxyamide + 5-Phospho-alpha-D-ribose 1-diphosphate (R04378, EC 2.4.2.7). Catalysed by adenine phosphoribosyltransferase: Rru_A0607.
  Hypoxanthine <=> Adenine. Adenine + H2O <=> Hypoxanthine + Ammonia (R01244, EC 3.5.4.2). Catalysed by adenine deaminase: Rru_A0766.
  all-trans-Neurosporene <=> Chloroxanthin. all-trans-Neurosporene + H2O <=> Chloroxanthin (R07532, EC 4.2.1.131). Catalysed by carotenoid 1,2-hydratase: Rru_A2985.
  Chloroxanthin <=> 3,4-Dihydrospheroidene. Chloroxanthin + S-Adenosyl-L-methionine <=> 3,4-Dihydrospheroidene + S-Adenosyl-L-homocysteine (R07533, EC 2.1.1.210). Catalysed by demethylspheroidene O-methyltransferase: Rru_A2982.
  Chloroxanthin <=> Demethylspheroidene (R07534, EC 1.3.99.27). Catalysed by 1-hydroxycarotenoid 3,4-desaturase: Rru_A2984.
  Demethylspheroidene <=> Spheroidene. Demethylspheroidene + S-Adenosyl-L-methionine <=> Spheroidene + S-Adenosyl-L-homocysteine (R07535, EC 2.1.1.210). Catalysed by demethylspheroidene O-methyltransferase: Rru_A2982.
  Spheroidene <=> Hydroxyspheroidene. Spheroidene + H2O <=> Hydroxyspheroidene (R07536, EC 4.2.1.131). Catalysed by carotenoid 1,2-hydratase: Rru_A2985.
  Spheroidenone <=> Hydroxyspheroidenone. Spheroidenone + H2O <=> Hydroxyspheroidenone (R07539, EC 4.2.1.131). Catalysed by carotenoid 1,2-hydratase: Rru_A2985.
  Dimethylallyl diphosphate <=> tRNA containing 6-isopentenyladenosine. Dimethylallyl diphosphate + tRNA adenine <=> Diphosphate + tRNA containing 6-isopentenyladenosine (R01122, EC 2.5.1.75). Catalysed by tRNA dimethylallyltransferase: Rru_A0466.
  3-Methyl-2-oxobutanoic acid <=> L-Valine. L-Valine + H2O + NAD+ <=> 3-Methyl-2-oxobutanoic acid + Ammonia + NADH + H+ (R01434, EC 1.4.1.9). Catalysed by leucine dehydrogenase: Rru_A1040.
  2-Oxobutanoate <=> Propanoyl-CoA. 2-Oxobutanoate + CoA <=> Propanoyl-CoA + Formate (R06987, EC 2.3.1.54). Catalysed by formate C-acetyltransferase: Rru_A3000.
  (S)-3-Methyl-2-oxopentanoic acid <=> L-Isoleucine. L-Isoleucine + NAD+ + H2O <=> (S)-3-Methyl-2-oxopentanoic acid + Ammonia + NADH + H+ (R02196, EC 1.4.1.9). Catalysed by leucine dehydrogenase: Rru_A1040.
  D-Fructose <=> D-Fructose 6-phosphate. ATP + D-Fructose <=> ADP + D-Fructose 6-phosphate (R00760, EC 2.7.1.4). Catalysed by fructokinase: Rru_A2630.
  D-Fructose 1-phosphate <=> Glycerone phosphate. D-Fructose 1-phosphate <=> Glycerone phosphate + D-Glyceraldehyde (R02568, EC 4.1.2.13). Catalysed by fructose-bisphosphate aldolase, class II: Rru_A0596; fructose-bisphosphate aldolase, class I: Rru_A1345, Rru_A2509.
  D-Fructose 1-phosphate <=> D-Fructose 1,6-bisphosphate. ATP + D-Fructose 1-phosphate <=> ADP + D-Fructose 1,6-bisphosphate (R13203, EC 2.7.1.56). Catalysed by 1-phosphofructokinase: Rru_A1971.
  D-Mannose <=> D-Mannose 6-phosphate. Protein N(pi)-phospho-L-histidine + D-Mannose <=> Protein histidine + D-Mannose 6-phosphate (R02630, EC 2.7.1.191). Catalysed by mannose PTS system EIIA component: Rru_A3447.
  D-Fructose <=> D-Fructose 1-phosphate. Protein N(pi)-phospho-L-histidine + D-Fructose <=> Protein histidine + D-Fructose 1-phosphate (R03232, EC 2.7.1.202). Catalysed by fructose PTS system EIIBC or EIIC component: Rru_A1970.
  beta-D-Glucose <=> beta-D-Glucose 6-phosphate. ATP + beta-D-Glucose <=> ADP + beta-D-Glucose 6-phosphate (R01600, EC 2.7.1.2). Catalysed by glucokinase: Rru_A2486.
  alpha-D-Glucose <=> Dextrin. Dextrin + H2O <=> D-Glucose + Dextrin (R01791, EC 3.2.1.3). Catalysed by glucoamylase: Rru_A3302.
  CTP <=> CMP. CTP + H2O <=> CMP + Diphosphate (R00515, EC 3.6.1.9, 3.6.1.-). Catalysed by nucleoside triphosphate diphosphatase: Rru_A1690; nucleoside triphosphate pyrophosphatase: Rru_A2768, Rru_A3614.
  CMP <=> Cytidine. CMP + H2O <=> Cytidine + Orthophosphate (R00511, EC 3.1.3.5). Catalysed by 5'-nucleotidase: Rru_A2483; 5'/3'-nucleotidase: Rru_A1769.
  Uracil <=> Cytosine. Cytosine + H2O <=> Uracil + Ammonia (R00974, EC 3.5.4.1). Catalysed by cytosine/creatinine deaminase: Rru_A2788.
  CDP <=> CMP. ATP + CMP <=> ADP + CDP (R00512, EC 2.7.4.25). Catalysed by CMP/dCMP kinase: Rru_A0294.
  dCTP <=> dUTP. dCTP + H2O <=> dUTP + Ammonia (R02325, EC 3.5.4.13). Catalysed by dCTP deaminase: Rru_A2794.
  dUDP <=> dUMP. ATP + dUMP <=> ADP + dUDP (R02098, EC 2.7.4.9). Catalysed by dTMP kinase: Rru_A1703.
  dUTP <=> UTP. UTP + Formate <=> dUTP + CO2 + H2O (R11635, EC 1.1.98.6). Catalysed by ribonucleoside-triphosphate reductase (formate): Rru_A1276.
  CTP <=> dCTP. CTP + Formate <=> dCTP + CO2 + H2O (R11636, EC 1.1.98.6). Catalysed by ribonucleoside-triphosphate reductase (formate): Rru_A1276.
  L-Lysine <=> (3S)-3,6-Diaminohexanoate (R00461, EC 5.4.3.2). Catalysed by lysine 2,3-aminomutase: Rru_A0224.
  Glutaconyl-1-CoA <=> Crotonoyl-CoA. Glutaconyl-1-CoA <=> Crotonoyl-CoA + CO2 (R03028, EC 1.3.8.6, 7.2.4.5). Catalysed by carboxybiotin decarboxylase: Rru_A1320, Rru_A3673.
  D-Lysine <=> 6-Amino-2-oxohexanoate. D-Lysine + 2-Oxo acid <=> 6-Amino-2-oxohexanoate + D-Amino acid (R02851, EC 2.6.1.21). Catalysed by D-alanine transaminase: Rru_A1682.
  L-Serine <=> L-Cysteine. L-Serine + Hydrogen sulfide <=> L-Cysteine + H2O (R00891, EC 4.2.1.22). Catalysed by cystathionine beta-synthase: Rru_A0787.
  L-Serine <=> 5,10-Methylenetetrahydromethanopterin. L-Serine + 5,6,7,8-Tetrahydromethanopterin <=> 5,10-Methylenetetrahydromethanopterin + Glycine + H2O (R09099, EC 2.1.2.1). Catalysed by glycine hydroxymethyltransferase: Rru_A1142, Rru_A1827.
  N-Acetyl-D-glucosamine <=> N-Acetyl-alpha-D-glucosamine 1-phosphate. N-Acetyl-D-glucosamine + ATP <=> N-Acetyl-alpha-D-glucosamine 1-phosphate + ADP (R08968, EC 2.7.1.162, 2.7.1.-). Catalysed by N-acetylmuramate 1-kinase: Rru_A3437.
  Chitobiose <=> N-Acetyl-D-glucosamine. Chitobiose + H2O <=> 2 N-Acetyl-D-glucosamine (R00022, EC 3.2.1.52). Catalysed by beta-N-acetylhexosaminidase: Rru_A1777.
  Uroporphyrinogen I <=> Coproporphyrinogen I. Uroporphyrinogen I <=> Coproporphyrinogen I + 4 CO2 (R04972, EC 4.1.1.37). Catalysed by uroporphyrinogen decarboxylase: Rru_A3616.
  Protoporphyrin <=> Magnesium protoporphyrin. ATP + Protoporphyrin + Magnesium cation + H2O <=> ADP + Orthophosphate + Magnesium protoporphyrin + 2 H+ (R03877, EC 6.6.1.1). Catalysed by magnesium chelatase subunit H: Rru_A0621; magnesium chelatase subunit D: Rru_A0486; magnesium chelatase subunit I: Rru_A0485.
  Magnesium protoporphyrin <=> Magnesium protoporphyrin monomethyl ester. S-Adenosyl-L-methionine + Magnesium protoporphyrin <=> S-Adenosyl-L-homocysteine + Magnesium protoporphyrin monomethyl ester (R04237, EC 2.1.1.11). Catalysed by magnesium-protoporphyrin O-methyltransferase: Rru_A0619.
  Divinylprotochlorophyllide <=> Protochlorophyllide. Divinylprotochlorophyllide + 2 H+ <=> Protochlorophyllide (R06271). Catalysed by divinyl protochlorophyllide a 8-vinyl-reductase: Rru_A0613.
  Chlorophyllide <=> Chlorophyll a. Chlorophyllide + Phytyl diphosphate <=> Chlorophyll a + Diphosphate (R06284, EC 2.5.1.62). Catalysed by chlorophyll/bacteriochlorophyll a synthase: Rru_A0627.
  Protochlorophyllide <=> Chlorophyllide. Chlorophyllide + Oxidized ferredoxin + 2 ADP + 2 Orthophosphate <=> Protochlorophyllide + Reduced ferredoxin + 2 ATP + 2 H2O (R06282, EC 1.3.7.7). Catalysed by light-independent protochlorophyllide reductase subunit L: Rru_A0620; light-independent protochlorophyllide reductase subunit N: Rru_A0623; light-independent protochlorophyllide reductase subunit B: Rru_A0622.
  Hydroxyproline <=> L-1-Pyrroline-3-hydroxy-5-carboxylate. Hydroxyproline + NAD+ <=> L-1-Pyrroline-3-hydroxy-5-carboxylate + NADH + H+ (R03291, EC 1.5.1.2). Catalysed by pyrroline-5-carboxylate reductase: Rru_A3281.
  Hydroxyproline <=> L-1-Pyrroline-3-hydroxy-5-carboxylate. Hydroxyproline + NADP+ <=> L-1-Pyrroline-3-hydroxy-5-carboxylate + NADPH + H+ (R03293, EC 1.5.1.2). Catalysed by pyrroline-5-carboxylate reductase: Rru_A3281.
  alpha-D-Ribose 1-phosphate <=> D-Ribose 5-phosphate (R01057, EC 5.4.2.2). Catalysed by phosphoglucomutase: Rru_A2115.
  UMP <=> UTP. UTP + H2O <=> UMP + Diphosphate (R00662, EC 3.6.1.9, 3.6.1.-). Catalysed by nucleoside triphosphate diphosphatase: Rru_A1690; nucleoside triphosphate pyrophosphatase: Rru_A2768, Rru_A3614.
  UMP <=> Uridine. UMP + H2O <=> Uridine + Orthophosphate (R00963, EC 3.1.3.5). Catalysed by 5'-nucleotidase: Rru_A2483; 5'/3'-nucleotidase: Rru_A1769.
  UMP <=> Uracil. UMP + Diphosphate <=> Uracil + 5-Phospho-alpha-D-ribose 1-diphosphate (R00966, EC 2.4.2.9). Catalysed by uracil phosphoribosyltransferase: Rru_A2255.
  Thiamin diphosphate <=> Thiamin triphosphate. Thiamin diphosphate + ADP <=> Thiamin triphosphate + AMP (R11319, EC 2.7.4.3). Catalysed by adenylate kinase: Rru_A2667.
  Inositol 1-phosphate <=> myo-Inositol. Inositol 1-phosphate + H2O <=> myo-Inositol + Orthophosphate (R01185, EC 3.1.3.25). Catalysed by myo-inositol-1(or 4)-monophosphatase: Rru_A1076.
  Menaquinone <=> Menaquinol. Menaquinone + H+ + NADH <=> Menaquinol + NAD+ (R02964, EC 1.6.5.2). Catalysed by NAD(P)H dehydrogenase (quinone): Rru_A1713, Rru_A3066; NAD(P)H dehydrogenase (quinone): Rru_A0373.
  4-Hydroxybenzaldehyde <=> 4-Cresol. 4-Cresol + 4 Oxidized azurin + H2O <=> 4-Hydroxybenzaldehyde + 4 Reduced azurin + 4 H+ (R02675, EC 1.17.9.1). Catalysed by 4-cresol dehydrogenase (hydroxylating) flavoprotein subunit: Rru_A3112.
  2-Polyprenyl-6-methoxyphenol <=> 2-Polyprenyl-6-methoxy-1,4-benzoquinone. 2-Polyprenyl-6-methoxyphenol + Oxygen <=> 2-Polyprenyl-6-methoxy-1,4-benzoquinone + H2O (R08773, EC 1.14.13.-). Catalysed by 2-octaprenyl-6-methoxyphenol hydroxylase: Rru_A3707.
  2-Polyprenyl-6-methoxy-1,4-benzoquinone <=> 2-Polyprenyl-3-methyl-6-methoxy-1,4-benzoquinone. 2-Polyprenyl-6-methoxy-1,4-benzoquinone + S-Adenosyl-L-methionine <=> 2-Polyprenyl-3-methyl-6-methoxy-1,4-benzoquinone + S-Adenosyl-L-homocysteine (R08774). Catalysed by demethylmenaquinone methyltransferase / 2-methoxy-6-polyprenyl-1,4-benzoquinol methylase: Rru_A3798.
  2-Polyprenyl-3-methyl-6-methoxy-1,4-benzoquinone <=> 2-Polyprenyl-3-methyl-5-hydroxy-6-methoxy-1,4-benzoquinone. 2-Polyprenyl-3-methyl-6-methoxy-1,4-benzoquinone + Reduced acceptor + Oxygen <=> 2-Polyprenyl-3-methyl-5-hydroxy-6-methoxy-1,4-benzoquinone + Acceptor + H2O (R08775, EC 1.14.13.-). Catalysed by 3-demethoxyubiquinol 3-hydroxylase: Rru_A3498.
  Links Ubiquinol and Ubiquinone. 2 Ubiquinol + Oxygen + 4 H+ <=> 2 Ubiquinone + 2 H2O + 4 H+ (R11325, EC 7.1.1.7). Catalysed by cytochrome bd ubiquinol oxidase subunit I: Rru_A0560; cytochrome bd ubiquinol oxidase subunit II: Rru_A0561.
  meso-2,6-Diaminoheptanedioate <=> UDP-N-acetylmuramoyl-L-alanyl-gamma-D-glutamyl-meso-2,6-diaminopimelate. ATP + UDP-N-acetylmuramoyl-L-alanyl-D-glutamate + meso-2,6-Diaminoheptanedioate <=> ADP + Orthophosphate + UDP-N-acetylmuramoyl-L-alanyl-gamma-D-glutamyl-meso-2,6-diaminopimelate (R02788, EC 6.3.2.13). Catalysed by UDP-N-acetylmuramoyl-L-alanyl-D-glutamate--2,6-diaminopimelate ligase: Rru_A0955.
  UDP-N-acetylmuramoyl-L-alanyl-gamma-D-glutamyl-meso-2,6-diaminopimelate <=> UDP-N-acetylmuramoyl-L-alanyl-D-glutamyl-6-carboxy-L-lysyl-D-alanyl-D-alanine. ATP + UDP-N-acetylmuramoyl-L-alanyl-gamma-D-glutamyl-meso-2,6-diaminopimelate + D-Alanyl-D-alanine <=> ADP + Orthophosphate + UDP-N-acetylmuramoyl-L-alanyl-D-glutamyl-6-carboxy-L-lysyl-D-alanyl-D-alanine (R04617, EC 6.3.2.10). Catalysed by UDP-N-acetylmuramoyl-tripeptide--D-alanyl-D-alanine ligase: Rru_A0954.
  UDP-N-acetylmuramoyl-L-alanyl-D-glutamyl-6-carboxy-L-lysyl-D-alanyl-D-alanine <=> Undecaprenyl-diphospho-N-acetylmuramoyl-L-alanyl-D-glutamyl-meso-2,6-diaminopimeloyl-D-alanyl-D-alanine. UDP-N-acetylmuramoyl-L-alanyl-D-glutamyl-6-carboxy-L-lysyl-D-alanyl-D-alanine + di-trans,poly-cis-Undecaprenyl phosphate <=> UMP + Undecaprenyl-diphospho-N-acetylmuramoyl-L-alanyl-D-glutamyl-meso-2,6-diaminopimeloyl-D-alanyl-D-alanine (R05630, EC 2.7.8.13). Catalysed by phospho-N-acetylmuramoyl-pentapeptide-transferase: Rru_A0953.
  Undecaprenyl-diphospho-N-acetylmuramoyl-L-alanyl-D-glutamyl-meso-2,6-diaminopimeloyl-D-alanyl-D-alanine <=> Undecaprenyl-diphospho-N-acetylmuramoyl-(N-acetylglucosamine)-L-alanyl-D-glutamyl-meso-2,6-diaminopimeloyl-D-alanyl-D-alanine. Undecaprenyl-diphospho-N-acetylmuramoyl-L-alanyl-D-glutamyl-meso-2,6-diaminopimeloyl-D-alanyl-D-alanine + UDP-N-acetyl-alpha-D-glucosamine <=> Undecaprenyl-diphospho-N-acetylmuramoyl-(N-acetylglucosamine)-L-alanyl-D-glutamyl-meso-2,6-diaminopimeloyl-D-alanyl-D-alanine + UDP (R05032, EC 2.4.1.227). Catalysed by UDP-N-acetylglucosamine--N-acetylmuramyl-(pentapeptide) pyrophosphoryl-undecaprenol N-acetylglucosamine transferase: Rru_A0950.
  UDP-glucose <=> D-Glucose 1-phosphate. UDP-glucose + H2O <=> UMP + D-Glucose 1-phosphate (R00287, EC 3.6.1.9). Catalysed by nucleoside triphosphate diphosphatase: Rru_A1690.
  Sucrose <=> D-Glucose + D-Fructose. Sucrose + H2O <=> D-Fructose + D-Glucose (R00801, EC 3.2.1.20). Catalysed by alpha-glucosidase: Rru_A2294.
  UDP-glucose <=> alpha,alpha'-Trehalose 6-phosphate. UDP-glucose + alpha-D-Glucose 6-phosphate <=> UDP + alpha,alpha'-Trehalose 6-phosphate (R02737, EC 2.4.1.15). Catalysed by trehalose 6-phosphate synthase: Rru_A2485.
  alpha,alpha'-Trehalose 6-phosphate <=> alpha,alpha-Trehalose. alpha,alpha'-Trehalose 6-phosphate + H2O <=> alpha,alpha-Trehalose + Orthophosphate (R02778, EC 3.1.3.12). Catalysed by trehalose 6-phosphate phosphatase: Rru_A2549.
  Cellobiose <=> D-Glucose. Cellobiose + H2O <=> 2 D-Glucose (R00306, EC 3.2.1.21). Catalysed by beta-glucosidase: Rru_A3299.
  Cellodextrin <=> Cellobiose. Cellodextrin + (n-2) H2O <=> (n-2) D-Glucose + Cellobiose (R02887, EC 3.2.1.21). Catalysed by beta-glucosidase: Rru_A3299.
  beta-D-Glucoside <=> D-Glucose. beta-D-Glucoside + H2O <=> D-Glucose + ROH (R03527, EC 3.2.1.21). Catalysed by beta-glucosidase: Rru_A3299.
  O-Succinyl-L-homoserine <=> L-Homocysteine. O-Succinyl-L-homoserine + Hydrogen sulfide <=> L-Homocysteine + Succinate (R01288, EC 2.5.1.-). Catalysed by O-succinylhomoserine sulfhydrylase: Rru_A3214.
  Indolepyruvate <=> Indole-3-acetaldehyde. Indolepyruvate <=> Indole-3-acetaldehyde + CO2 (R01974, EC 4.1.1.74). Catalysed by indolepyruvate decarboxylase: Rru_A2719.
  (Indol-3-yl)acetamide <=> Indole-3-acetate. (Indol-3-yl)acetamide + H2O <=> Indole-3-acetate + Ammonia (R03096, EC 3.5.1.4). Catalysed by amidase: Rru_A0983.
  3-Hydroxyanthranilate <=> Cinnavalininate. 2 3-Hydroxyanthranilate + 4 Oxygen <=> Cinnavalininate + 2 Superoxide + 2 Hydrogen peroxide + 2 H+ (R02670, EC 1.11.1.6). Catalysed by catalase: Rru_A1356, Rru_A2489.
  Nicotinate D-ribonucleotide <=> Nicotinate. Nicotinate D-ribonucleotide + Diphosphate + ADP + Orthophosphate <=> Nicotinate + 5-Phospho-alpha-D-ribose 1-diphosphate + ATP + H2O + H+ (R01724, EC 6.3.4.21). Catalysed by nicotinate phosphoribosyltransferase: Rru_A0684.
  Nicotinate <=> Nicotinamide. Nicotinamide + H2O <=> Nicotinate + Ammonia (R01268, EC 3.5.1.19). Catalysed by nicotinamidase/pyrazinamidase: Rru_A3002.
  Nicotinate D-ribonucleotide <=> Deamino-NAD+. Deamino-NAD+ + H2O <=> AMP + Nicotinate D-ribonucleotide (R03004, EC 3.6.1.22, 3.6.1.9). Catalysed by NAD+ diphosphatase: Rru_A0289; nucleoside triphosphate diphosphatase: Rru_A1690.
  Nicotinate D-ribonucleotide <=> Nicotinate D-ribonucleoside. Nicotinate D-ribonucleotide + H2O <=> Nicotinate D-ribonucleoside + Orthophosphate (R03346, EC 3.1.3.5). Catalysed by 5'-nucleotidase: Rru_A2483; 5'/3'-nucleotidase: Rru_A1769.
  NAD+ <=> NADP+. ATP + NAD+ <=> ADP + NADP+ (R00104, EC 2.7.1.23). Catalysed by NAD+ kinase: Rru_A0517.
  NAD+ <=> Nicotinamide. NAD+ + Histone N6-acetyl-L-lysine + H2O <=> Nicotinamide + Histone-L-lysine + O-Acetyl-ADP-ribose + H+ (R10633, EC 2.3.1.286). Catalysed by NAD-dependent protein deacetylase/lipoamidase: Rru_A3645.
  NAD+ <=> Nicotinamide. NAD+ + Protein N6-acetyl-L-lysine + H2O <=> Nicotinamide + Protein lysine + O-Acetyl-ADP-ribose + H+ (R10634, EC 2.3.1.286). Catalysed by NAD-dependent protein deacetylase/lipoamidase: Rru_A3645.
  NAD+ <=> NADP+. NADPH + NAD+ + H+ <=> NADP+ + NADH + H+ (R13176, EC 7.1.1.1). Catalysed by proton-translocating NAD(P)+ transhydrogenase subunit alpha: Rru_A2182, Rru_A2183; proton-translocating NAD(P)+ transhydrogenase subunit beta: Rru_A2181.
  dGDP <=> dGTP. dGTP + Pyruvate <=> dGDP + Phosphoenolpyruvate (R01858, EC 2.7.1.40). Catalysed by pyruvate kinase: Rru_A2465.
  dGDP <=> dGMP. ATP + dGMP <=> ADP + dGDP (R02090, EC 2.7.4.8). Catalysed by guanylate kinase: Rru_A0429.
  dCDP <=> dCMP. ATP + dCMP <=> ADP + dCDP (R01665, EC 2.7.4.25). Catalysed by CMP/dCMP kinase: Rru_A0294.
  4-Methyl-2-oxopentanoate <=> L-Leucine. L-Leucine + H2O + NAD+ <=> 4-Methyl-2-oxopentanoate + Ammonia + NADH + H+ (R01088, EC 1.4.1.9). Catalysed by leucine dehydrogenase: Rru_A1040.
  L-Alanine <=> Pyruvate. L-Alanine + NAD+ + H2O <=> Pyruvate + Ammonia + NADH + H+ (R00396, EC 1.4.1.1). Catalysed by alanine dehydrogenase: Rru_A3686.
  L-Alanine <=> D-Alanine (R00401, EC 5.1.1.1). Catalysed by alanine racemase: Rru_A0409.
  4-Guanidinobutanamide <=> 4-Guanidinobutanoate. 4-Guanidinobutanamide + H2O <=> 4-Guanidinobutanoate + Ammonia (R03180, EC 3.5.1.4). Catalysed by amidase: Rru_A0983.
  D-Arginine <=> 5-Guanidino-2-oxopentanoate. D-Arginine + 2-Oxo acid <=> 5-Guanidino-2-oxopentanoate + D-Amino acid (R02924, EC 2.6.1.21). Catalysed by D-alanine transaminase: Rru_A1682.
  Indole <=> L-Tryptophan. L-Serine + Indole <=> L-Tryptophan + H2O (R00674, EC 4.2.1.20). Catalysed by tryptophan synthase alpha chain: Rru_A3428; tryptophan synthase beta chain: Rru_A3427; tryptophan synthase beta chain: Rru_A1979.
  Pyridoxal phosphate <=> Pyridoxamine phosphate. Pyridoxamine phosphate + H2O + Oxygen <=> Pyridoxal phosphate + Ammonia + Hydrogen peroxide (R00277, EC 1.4.3.5). Catalysed by pyridoxamine 5'-phosphate oxidase: Rru_A2627.
  Pyridoxamine phosphate <=> Pyridoxamine. ATP + Pyridoxamine <=> ADP + Pyridoxamine phosphate (R02493, EC 2.7.1.35). Catalysed by pyridoxine kinase: Rru_A1145, Rru_A1199.
  O-Phospho-L-serine <=> L-Cysteine. O-Phospho-L-serine + Hydrogen sulfide <=> L-Cysteine + Orthophosphate (R07274, EC 2.5.1.47). Catalysed by cysteine synthase: Rru_A1616, Rru_A3794.
  Thiamine <=> 5-(2-Hydroxyethyl)-4-methylthiazole + 4-Amino-5-hydroxymethyl-2-methylpyrimidine. Thiamine + H2O <=> 4-Amino-5-hydroxymethyl-2-methylpyrimidine + 5-(2-Hydroxyethyl)-4-methylthiazole + H+ (R02133, EC 3.5.99.2). Catalysed by thiaminase (transcriptional activator TenA): Rru_A2025.
  4-Amino-5-aminomethyl-2-methylpyrimidine <=> 4-Amino-5-hydroxymethyl-2-methylpyrimidine. 4-Amino-5-aminomethyl-2-methylpyrimidine + H2O <=> 4-Amino-5-hydroxymethyl-2-methylpyrimidine + Ammonia (R09993, EC 3.5.99.2). Catalysed by thiaminase (transcriptional activator TenA): Rru_A2025.
  dTTP <=> dTMP. dTTP + H2O <=> dTMP + Diphosphate (R11323, EC 3.6.1.9, 3.6.1.-). Catalysed by nucleoside triphosphate diphosphatase: Rru_A1690; nucleoside triphosphate pyrophosphatase: Rru_A2768, Rru_A3614.
  Thymidine <=> dTMP. dTMP + H2O <=> Thymidine + Orthophosphate (R01569, EC 3.1.3.5, 3.1.3.89). Catalysed by 5'-nucleotidase: Rru_A2483; 5'/3'-nucleotidase: Rru_A1769; 5'-nucleotidase: Rru_A0225.
  3-Hydroxypimeloyl-CoA <=> 3-Oxopimeloyl-CoA. 3-Hydroxypimeloyl-CoA + NAD+ <=> 3-Oxopimeloyl-CoA + NADH + H+ (R05305, EC 1.1.1.35). Catalysed by 3-hydroxyacyl-CoA dehydrogenase: Rru_A1309.
  3-Oxopimeloyl-CoA <=> Glutaryl-CoA. 3-Oxopimeloyl-CoA + CoA <=> Glutaryl-CoA + Acetyl-CoA (R05586, EC 2.3.1.16). Catalysed by acetyl-CoA acyltransferase: Rru_A1310.
  Biotin <=> Biotinyl-5'-AMP. ATP + Biotin <=> Diphosphate + Biotinyl-5'-AMP (R01074, EC 6.3.4.15). Catalysed by BirA family transcriptional regulator, biotin operon repressor / biotin---[acetyl-CoA-carboxylase] ligase: Rru_A1321, Rru_A1569.
  Biotinyl-5'-AMP <=> Holo-[carboxylase]. Biotinyl-5'-AMP + Apo-[carboxylase] <=> AMP + Holo-[carboxylase] (R05145, EC 6.3.4.15). Catalysed by BirA family transcriptional regulator, biotin operon repressor / biotin---[acetyl-CoA-carboxylase] ligase: Rru_A1321, Rru_A1569.
  HCO3- <=> CO2. HCO3- + H+ <=> CO2 + H2O (R10092, EC 4.2.1.1). Catalysed by carbonic anhydrase: Rru_A2056; carbonic anhydrase: Rru_A1725.
  alpha-Maltose 1-phosphate <=> Amylose. alpha-Maltose 1-phosphate + Amylose(n) <=> Orthophosphate + Amylose(n+2) (R09994, EC 2.4.99.16). Catalysed by starch synthase (maltosyl-transferring): Rru_A1604.
  Starch <=> alpha-D-Glucose. Starch + H2O <=> D-Glucose + Starch (R01790, EC 3.2.1.3). Catalysed by glucoamylase: Rru_A3302.
  Starch <=> Dextrin. Starch <=> Dextrin + Maltose (R02112, EC 3.2.1.1). Catalysed by maltose alpha-D-glucosyltransferase / alpha-amylase: Rru_A1605.
  Maltodextrin <=> Maltose. Maltodextrin + H2O <=> Maltose (R11262, EC 3.2.1.1). Catalysed by maltose alpha-D-glucosyltransferase / alpha-amylase: Rru_A1605.
  Maltose <=> D-Glucose. Maltose + H2O <=> 2 D-Glucose (R00028, EC 3.2.1.20). Catalysed by alpha-glucosidase: Rru_A2294.
  Maltose <=> alpha,alpha-Trehalose (R01557, EC 5.4.99.16). Catalysed by maltose alpha-D-glucosyltransferase / alpha-amylase: Rru_A1605.
  Maltose <=> D-Glucose. Amylose + n D-Glucose <=> n Maltose (R05196, EC 2.4.1.25). Catalysed by 4-alpha-glucanotransferase: Rru_A1607.
  4a-Hydroxytetrahydrobiopterin <=> Dihydrobiopterin. 4a-Hydroxytetrahydrobiopterin <=> Dihydrobiopterin + H2O (R04734, EC 4.2.1.96). Catalysed by 4a-hydroxytetrahydrobiopterin dehydratase: Rru_A3581.
  Naringenin <=> Naringenin 7-O-beta-D-glucoside. Naringenin 7-O-beta-D-glucoside + H2O <=> Naringenin + beta-D-Glucose (R13081, EC 3.2.1.21). Catalysed by beta-glucosidase: Rru_A3299.
  1-Hydroxy-1,2-dihydrolycopene <=> 3,4-Dihydroanhydrorhodovibrin. 1-Hydroxy-1,2-dihydrolycopene + S-Adenosyl-L-methionine <=> 3,4-Dihydroanhydrorhodovibrin + S-Adenosyl-L-homocysteine (R07527, EC 2.1.1.210). Catalysed by demethylspheroidene O-methyltransferase: Rru_A2982.
  3,4-Dihydroanhydrorhodovibrin <=> 3',4'-Dihydrorhodovibrin. 3,4-Dihydroanhydrorhodovibrin + H2O <=> 3',4'-Dihydrorhodovibrin (R07528, EC 4.2.1.131). Catalysed by carotenoid 1,2-hydratase: Rru_A2985.
  3',4'-Dihydrorhodovibrin <=> 3,4,3',4'-Tetrahydrospirilloxanthin. 3',4'-Dihydrorhodovibrin + S-Adenosyl-L-methionine <=> 3,4,3',4'-Tetrahydrospirilloxanthin + S-Adenosyl-L-homocysteine (R07529, EC 2.1.1.210). Catalysed by demethylspheroidene O-methyltransferase: Rru_A2982.
  (S)-4-Hydroxymandelonitrile <=> Dhurrin. Dhurrin + H2O <=> (S)-4-Hydroxymandelonitrile + beta-D-Glucose (R10035, EC 3.2.1.21). Catalysed by beta-glucosidase: Rru_A3299.
  Reduced FMN <=> Dimethylbenzimidazole. Reduced FMN + Oxygen <=> Dimethylbenzimidazole + D-Erythrose 4-phosphate + H2O (R09083, EC 1.13.11.79). Catalysed by 5,6-dimethylbenzimidazole synthase: Rru_A3536.
  Reduced FMN <=> Prenylated FMNH2. Dimethylallyl phosphate + Reduced FMN <=> Prenylated FMNH2 + Orthophosphate (R11225, EC 2.5.1.129). Catalysed by flavin prenyltransferase: Rru_A2053.
  S-(Hydroxymethyl)glutathione <=> S-Formylglutathione. S-(Hydroxymethyl)glutathione + NAD+ <=> S-Formylglutathione + NADH + H+ (R06983, EC 1.1.1.284). Catalysed by S-(hydroxymethyl)glutathione dehydrogenase / alcohol dehydrogenase: Rru_A3405.
  S-Formylglutathione <=> Formate. S-Formylglutathione + H2O <=> Formate + Glutathione (R00527, EC 3.1.2.12). Catalysed by S-formylglutathione hydrolase: Rru_A3406.
  Trimethylamine <=> Trimethylamine N-oxide. Trimethylamine + 2 Ferricytochrome c + H2O <=> Trimethylamine N-oxide + 2 Ferrocytochrome c + 2 H+ (R02560, EC 1.7.2.3). Catalysed by trimethylamine-N-oxide reductase (cytochrome c): Rru_A1287.
  Molybdoenzyme molybdenum cofactor <=> Guanylyl molybdenum cofactor. Molybdoenzyme molybdenum cofactor + GTP <=> Guanylyl molybdenum cofactor + Diphosphate (R11581, EC 2.7.7.77). Catalysed by molybdenum cofactor guanylyltransferase: Rru_A2812.
  5-Oxoproline <=> L-Glutamate. ATP + 5-Oxoproline + 2 H2O <=> ADP + Orthophosphate + L-Glutamate (R00251, EC 3.5.2.9). Catalysed by 5-oxoprolinase (ATP-hydrolysing) subunit A: Rru_A1504.
  Propanoate <=> Propanoyl-CoA. ATP + Propanoate + CoA <=> AMP + Diphosphate + Propanoyl-CoA (R00925, EC 6.2.1.1, 6.2.1.17). Catalysed by acetyl-CoA synthetase: Rru_A3575; propionyl-CoA synthetase: Rru_A1046.
  Propanoate <=> Propanoyl phosphate. ATP + Propanoate <=> ADP + Propanoyl phosphate (R01353, EC 2.7.2.1). Catalysed by acetate kinase: Rru_A0920, Rru_A1379, Rru_A1467, Rru_A2998.
  D-Tagatose 6-phosphate <=> D-Tagatose 1,6-bisphosphate. D-Tagatose 6-phosphate + ATP <=> D-Tagatose 1,6-bisphosphate + ADP (R03236, EC 2.7.1.11). Catalysed by ATP-dependent phosphofructokinase / diphosphate-dependent phosphofructokinase: Rru_A1047, Rru_A3407.
  myo-Inositol 4-phosphate <=> myo-Inositol. myo-Inositol 4-phosphate + H2O <=> myo-Inositol + Orthophosphate (R01186, EC 3.1.3.25). Catalysed by myo-inositol-1(or 4)-monophosphatase: Rru_A1076.
  Glycerone <=> Glycerone phosphate. Phosphoenolpyruvate + Glycerone <=> Pyruvate + Glycerone phosphate (R01012, EC 2.7.1.121). Catalysed by phosphoenolpyruvate---glycerone phosphotransferase subunit DhaK: Rru_A1340, Rru_A1361; phosphoenolpyruvate---glycerone phosphotransferase subunit DhaL: Rru_A1341, Rru_A1360.
  Putrescine <=> 4-Aminobutyraldehyde. Putrescine + Pyruvate <=> 4-Aminobutyraldehyde + L-Alanine (R08714, EC 2.6.1.113). Catalysed by putrescine---pyruvate transaminase: Rru_A1254.
  3,4-Dihydroxymandelaldehyde <=> 3,4-Dihydroxyphenylethyleneglycol. 3,4-Dihydroxyphenylethyleneglycol + NAD+ <=> 3,4-Dihydroxymandelaldehyde + NADH + H+ (R04880, EC 1.1.1.1). Catalysed by S-(hydroxymethyl)glutathione dehydrogenase / alcohol dehydrogenase: Rru_A3405; alcohol dehydrogenase: Rru_A0930.
  Creatinine <=> Creatine. Creatinine + H2O <=> Creatine (R01884, EC 3.5.2.10). Catalysed by creatinine amidohydrolase: Rru_A2159, Rru_A3729.
  Creatinine <=> N-Methylhydantoin. Creatinine + H2O <=> N-Methylhydantoin + Ammonia (R02922, EC 3.5.4.21). Catalysed by cytosine/creatinine deaminase: Rru_A2788.
  L-Glutamate 5-semialdehyde <=> L-Glutamate. L-Glutamate 5-semialdehyde + NAD+ + H2O <=> L-Glutamate + NADH + H+ (R00245, EC 1.2.1.88). Catalysed by RHH-type transcriptional regulator, proline utilization regulon repressor / proline dehydrogenase / delta 1-pyrroline-5-carboxylate dehydrogenase: Rru_A0656.

This pathway is Metabolic pathways - Rhodospirillum rubrum ATCC 11170.
KEGG pathway rru01100
